Methylglyoxal Metabolism in an organism or community that the file does not name
Subsystem of SRR9206439.asm1 (Gibbons-Lab/2021_microbiome_course_data), a genome-scale metabolic model of an organism or community that the file does not name. It holds 6 reactions and 8 genes.
The model file names no subsystems; reactions are grouped by the subsystem or pathway that their identifiers have in BiGG, VMH, KEGG or MetaCyc, so a group may be only a fragment of its pathway.

reaction | equation | compartment | EC | gene rule | PMID
MGSA: Methylglyoxal synthase | Dihydroxyacetone phosphate → Methylglyoxal + Phosphate | cytosol | 4.2.3.3 | k141_4_13 (can also be spontaneous) | -
ALR2: Aldose reductase (methylglyoxal) | H+ + Methylglyoxal + NADPH → Acetol cytosol + NADP+ | cytosol | 1.1.1.- | k141_104_5 or k141_31_67 or k141_94_28 or k141_94_79 | -
LALDO2x: D-Lactaldehyde:NAD+ 1-oxidoreductase | H+ + Methylglyoxal + NADH → D-Lactaldehyde + NAD+ | cytosol | 1.1.1.78, 1.1.1.79 | k141_94_28 | -
LCARR: Lacaldehyde reductase (R-propane-1,2-diol forming) | H+ + D-Lactaldehyde + NADH ⇌ (R)-Propane-1,2-diol + NAD+ | cytosol | 1.1.1.77 | k141_2_89 or k141_94_28 | -
LGTHL: Lactoylglutathione lyase | Reduced glutathione + Methylglyoxal → (R)-S-Lactoylglutathione | cytosol | 4.4.1.5 | k141_103_69 | -
GLYOX: Hydroxyacylglutathione hydrolase | H2O + (R)-S-Lactoylglutathione → Reduced glutathione + H+ + D-Lactate | cytosol | 3.1.2.6 | k141_106_131 | -

Genes: k141_104_5, k141_31_67, k141_94_28, k141_94_79, k141_106_131, k141_2_89, k141_103_69, k141_4_13